Amino acid metabolism: Valine, Leucine and Isoleucine biosynthesis in an organism or community that the file does not name
Subsystem of SRR9220043.asm1 (Gibbons-Lab/2021_microbiome_course_data), a genome-scale metabolic model of an organism or community that the file does not name. It holds 3 reactions and 3 genes.
The model file names no subsystems; reactions are grouped by the subsystem or pathway that their identifiers have in BiGG, VMH, KEGG or MetaCyc, so a group may be only a fragment of its pathway.

reaction | equation | compartment | EC | gene rule | PMID
Acetolactate synthase (step 2) | 2-(alpha-Hydroxyethyl)thiamine diphosphate + Pyruvate → (S)-2-Acetolactate + Thiamine diphosphate | cytosol | - | k141_21_153 or k141_21_154 | -
Ketol-acid reductoisomerase | (S)-2-Aceto-2-hydroxybutanoate → (R)-3-Hydroxy-3-methyl-2-oxopentanoate | cytosol | - | k141_19_27 | -
Ketol-acid reductoisomerase, (R)-2,3-Dihydroxy-3-methylpentanoate forming | (R)-3-Hydroxy-3-methyl-2-oxopentanoate + H+ + Nicotinamide adenine dinucleotide phosphate - reduced → (R)-2,3-Dihydroxy-3-methylpentanoate + Nicotinamide adenine dinucleotide phosphate | cytosol | - | k141_19_27 | -

Genes: k141_21_153, k141_21_154, k141_19_27